PWY-5667, PWY4FS-8 in an organism or community that the file does not name
Subsystem of Generated from BioCyc Pathway/Genome Database (eriwitt/HelpColForPTools), a genome-scale metabolic model of an organism or community that the file does not name. It holds 4 reactions and 3 genes.

1. 1-acyl-sn-glycero-3-phosphate acyltransferase, EC 2.3.1.51
   an acyl-CoA + a 1-acyl-sn-glycerol 3-phosphate -> a 1,2-diacyl-sn-glycerol 3-phosphate + coenzyme A  (CCO-CYTOSOL)
   Genes: Swol_1345

2. RXN-1381-PALMITYL-COA/GLYCEROL-3P//1-PALMITOYLGLYCEROL-3-PHOSPHATE/CO-A.63., EC 2.3.1.15
   palmitoyl-CoA + sn-glycerol 3-phosphate -> 1-palmitoyl-sn-glycerol 3-phosphate + coenzyme A  (CCO-CYTOSOL)
   Genes: (Swol_0771) or (Swol_1324)

3. RXN-1381-TETRADECANOYL-COA/GLYCEROL-3P//CPD-18379/CO-A.46., EC 2.3.1.15
   myristoyl-CoA + sn-glycerol 3-phosphate -> 1-myristoyl-sn-glycerol 3-phosphate + coenzyme A  (CCO-CYTOSOL)
   Genes: (Swol_0771) or (Swol_1324)

4. RXN-1381-STEAROYL-COA/GLYCEROL-3P//CPD0-2113/CO-A.41., EC 2.3.1.15
   stearoyl-CoA + sn-glycerol 3-phosphate -> 1-stearoyl-sn-glycerol 3-phosphate + coenzyme A  (CCO-CYTOSOL)
   Genes: (Swol_0771) or (Swol_1324)